Sulfur metabolism in Arcobacter butzleri JV22
Subsystem of AGORA2 Arcobacter butzleri JV22, a genome-scale metabolic model of Arcobacter butzleri JV22, version 2.01. It holds 5 reactions and 7 genes.

1. Adenosine phosphosulfate reductase (Menaquinol), EC 1.8.4.8
   Menaquinol 8 + Phosphoadenosine phosphosulfate -> 2 H+ + Menaquinone 8 + adenosine 3,5-bismonophosphate(4-) + Sulfite  (cytosol)
   Genes: 888827.3.2025_12.peg

2. Sulfate adenyltransferase, EC 2.7.7.4
   ATP + GTP + H2O + sulfate -> 5-adenylyl sulfate(2-) + GDP + phosphate + Diphosphate  (cytosol)
   Genes: HMPREF9401_RS09940 and HMPREF9401_RS09935

3. FMN-dependent monooxygenase taurine
   Reduced FMN + O2 + Taurine -> Aminoacetaldehyde + FMN + H2O + H+ + Sulfite  (cytosol)
   Genes: HMPREF9401_RS04830

4. AMP,sulfite:thioredoxin-disulfide oxidoreductase(adenosine-5-phosphosulfate-forming), EC 1.8.4.10
   H2O + Phosphoadenosine phosphosulfate + Reduced thioredoxin -> AMP + 2 H+ + phosphate + Sulfite + Oxidized thioredoxin  (cytosol)
   Genes: HMPREF9401_RS09930 and HMPREF9401_RS09930

5. Thioredoxin reductase (EC 1.8.1.9)
   H+ + NADPH + Oxidized thioredoxin <-> NADP+ + Reduced thioredoxin  (cytosol)
   Genes: HMPREF9401_RS09570 or HMPREF9401_RS05015